HMR2 (ImNotaGit/MTA): Fatty acid transfer reactions
Organism: Homo sapiens
9 reactions and 12 genes.

1. HMR_0709, EC 3.1.2.2, 3.1.2.22
   H2O + palmitoyl-CoA -> CoA + palmitate  (peroxisome)
   Genes: ACOT7 or ACOT2 or PPT1 or BAAT or ACOT4 or ACOT1 or ACOT6 or ENSG00000205794 or PPT2

2. HMR_2172, EC 3.1.2.14, 3.1.2.21
   dodecanoyl-[ACP] + H2O -> [ACP] + lauric acid  (cytosol)
   Genes: OLAH or FASN

3. HMR_2150, EC 2.3.1.85
   [ACP] + acetyl-CoA -> acetyl-[ACP] + CoA  (cytosol)
   Genes: FASN

4. HMR_2151, EC 2.3.1.85, 2.3.1.39
   [ACP] + malonyl-CoA -> CoA + malonyl-[ACP]  (cytosol)
   Genes: MCAT or FASN

5. HMR_2177, EC 3.1.2.14, 2.3.1.85
   H2O + tetradecanoyl-[ACP] -> [ACP] + myristic acid  (cytosol)
   Genes: OLAH or FASN

6. HMR_2182, EC 3.1.2.14, 2.3.1.85
   H2O + hexadecanoyl-[ACP] -> [ACP] + palmitate  (cytosol)
   Genes: OLAH or FASN

7. HMR_2248, EC 3.1.2.14, 2.3.1.85
   H2O + tridecanoyl-[ACP] -> [ACP] + tridecylic acid  (cytosol)
   Genes: OLAH or FASN

8. HMR_2253, EC 3.1.2.14, 2.3.1.85
   H2O + pentadecanoyl-[ACP] -> [ACP] + pentadecylic acid  (cytosol)
   Genes: OLAH or FASN

9. HMR_2258, EC 3.1.2.14, 2.3.1.85
   H2O + heptadecanoyl-[ACP] -> [ACP] + margaric acid  (cytosol)
   Genes: OLAH or FASN

Genes: ACOT7, ACOT2, PPT1, BAAT, ACOT4, ACOT1, ACOT6, ENSG00000205794, PPT2, FASN, MCAT, OLAH